AGORA2 Enterococcus faecium 9830565 4: genome-scale metabolic model of Enterococcus faecium 9830565 4 (version 2.01)
AGORA2 reconstructs the metabolism of human-associated microbes: drafts from KBase/ModelSEED refined with the DEMETER pipeline (Heinken et al. 2023, PMID 36658342).

The model has 1060 reactions, 935 metabolites and 710 genes. Metabolites by compartment: cytosol 786, extracellular space 149.

Subsystems (reactions, genes):
- Exchange/demand reaction: 162, 114
- Transport, extracellular: 154, 171
- Glycerophospholipid metabolism: 112, 20
- Fatty acid synthesis: 101, 6
- Cell wall biosynthesis: 57, 25
- Nucleotide interconversion: 57, 31
- Glycolysis/gluconeogenesis: 29, 37
- Pentose phosphate pathway: 24, 22
- Pyrimidine synthesis: 22, 16
- Ubiquinone and other terpenoid-quinone biosynthesis: 19, 2
- Pyruvate metabolism: 18, 19
- Peptide metabolism: 18, 3
- Methionine and cysteine metabolism: 12, 17
- Terpenoid backbone biosynthesis: 12, 5
- Arginine and proline metabolism: 11, 11
- Aminosugar metabolism: 11, 10
- Purine synthesis: 11, 12
- Phenylalanine metabolism: 11, 13
- Folate metabolism: 11, 12
- NAD metabolism: 10, 8
- Pentose and glucuronate interconversions: 9, 8
- CoA synthesis: 9, 10
- Starch and sucrose metabolism: 9, 9
- Fructose and mannose metabolism: 9, 9
- Glycine, serine, alanine, and threonine metabolism: 8, 8
- Lysine metabolism: 7, 6
- Purine catabolism: 7, 6
- Valine, leucine, and isoleucine metabolism: 7, 4
- Plant polysaccharide degradation: 7, 3
- Pyrimidine catabolism: 7, 6
- Citric acid cycle: 7, 6
- Galactose metabolism: 7, 9
- Vitamin B12 metabolism: 6, 0
- Alanine and aspartate metabolism: 6, 8
- Glutamate metabolism: 6, 6
- Reactions with no subsystem: 6, 6
- Tyrosine metabolism: 5, 8
- Glutathione metabolism: 5, 6
- Squalene and cholesterol synthesis: 5, 5
- Thiamine metabolism: 5, 6
- Propanoate metabolism: 4, 4
- Nucleotide salvage pathway: 4, 4
- Drug metabolism: 4, 2
- Cholesterol metabolism: 4, 4
- Vitamin B6 metabolism: 4, 5
- Vitamin B2 metabolism: 4, 7
- Bile acid metabolism: 4, 2
- Inositol phosphate metabolism: 3, 1
- Benzoate degradation: 2, 2
- Butanoate metabolism: 2, 1
- Fatty acid oxidation: 2, 4
- Nucleotide sugar metabolism: 2, 3
- Urea cycle: 2, 1
- Others: 2, 5
- ROS detoxification: 2, 2
- Glyoxylate and dicarboxylate metabolism: 2, 1
- Phosphonate and phosphinate metabolism: 1, 1
- Biotin metabolism: 1, 3
- Heme synthesis: 1, 1
- Heparan sulfate degradation: 1, 2
- tRNA Charging: 1, 1
- Miscellaneous: 1, 0
- Selenoamino acid metabolism: 1, 1
- Biosynthesis of siderophore group nonribosomal peptides: 1, 2
- Aminophosphonate metabolism: 1, 1
- Oxidative phosphorylation: 1, 1
- Lipoate metabolism: 1, 1
- Lipopolysaccharide biosynthesis: 1, 1
- Sulfur metabolism: 1, 2
- Unassigned: 1, 3